Pathway: Phosphotransferase system (PTS) - Microbacterium sp. PAMC 28756
KEGG pathway mip02060
Organism: Microbacterium sp. PAMC 28756 (Prokaryotes > Bacteria > Actinomycetota > Microbacterium)
Derived from the reference map by orthology, which does not show that the pathway is active here.
Class: Environmental Information Processing > Membrane transport

The phosphoenolpyruvate (PEP)-dependent phosphotransferase system (PTS) is a major mechanism used by bacteria for uptake of carbohydrates, particularly hexoses, hexitols, and disaccharides, where the source of energy is from PEP. The PTS consists of two general components, enzyme I (EI) and histidine phosphocarrier protein (HPr), and of membrane-bound sugar specific permeases (enzymes II). Each enzyme II (EII) complex consists of one or two hydrophobic integral membrane domains (domains C and D) and two hydrophilic domains (domains A and B). EII complexes may exist as distinct proteins or as a single multidomain protein. The PTS catalyzes the uptake of carbohydrates and their conversion into their respective phosphoesters during transport. There are four successive phosphoryl transfers in the PTS. Initial autophosphorylation of EI, using PEP as a substrate, is followed by transfer of the phosphoryl group from EI to HPr. EIIA catalyzes the self-phosphoryl transfer from HPr after which the phosphoryl group is transferred to histidine or cysteine residues of EIIB. The sugar is transported through the membrane-bound EIIC and is phosphorylated by the appropriate sugar-specific EIIB.

Interactions and regulation (reference wiring, genes placed by orthology):
* Key: -> activation, -| inhibition, => induced expression, =| repressed expression, --- binding, -+- dissociation, ..> indirect effect, -/- lost interaction, ... state change.
* AXH82_00760 [ptsI] -> AXH82_00740 [ptsH]/AXH82_00755 [ptsH] (phosphorylation)
* AXH82_00740 [ptsH]/AXH82_00755 [ptsH] -> AXH82_00750 [celA]; AXH82_00770 [cmtB]/AXH82_00765 [mtlA] (phosphorylation)
* AXH82_00770 [cmtB]/AXH82_00765 [mtlA] is linked to D-Mannitol 1-phosphate (relation type not given)
* AXH82_00750 [celA] is linked to N,N'-Diacetylchitobiose 6'-phosphate/6-Phospho-beta-D-glucosyl-(1,4)-D-glucose (relation type not given)
* Mannitol is linked to AXH82_00770 [cmtB]/AXH82_00765 [mtlA] (relation type not given)
* Cellobiose/Chitobiose is linked to AXH82_00750 [celA] (relation type not given)

Genes:
* AXH82_00760: phosphoenolpyruvate--protein phosphotransferase [K08483; EC 2.7.3.9]
* AXH82_00740: hypothetical protein [K02784]
* AXH82_00755: phosphotransferase [K02784]
* AXH82_00770: PTS mannitol transporter subunit IIA [K02798; EC 2.7.1.197]
* AXH82_00765: PTS mannitol transporter subunit IIB [K02800; EC 2.7.1.197]
* AXH82_00750: hypothetical protein [K02760; EC 2.7.1.196, 2.7.1.205]
